A KEGG organism pathway
Organism: Chlamydia trachomatis RC-L2/55 (Prokaryotes > Bacteria > Chlamydiota > Chlamydia)
Derived from the reference map by orthology, which does not show that the pathway is active here.
Only part of this genome's gene assignments is listed here.

Reactions:
  Phenol => 4-Hydroxybenzoate. 4-Hydroxybenzoate <=> Phenol + CO2 (R01238, EC 4.1.1.61). Catalysed by flavin prenyltransferase: CTRC55_01135.

The pathway described above: Degradation of aromatic compounds - Chlamydia trachomatis RC-L2/55
KEGG pathway ctrc01220
Class: Pathway map
